One subsystem of Model Exported from COBRA Toolbox (emilpaulitz/PCM), a genome-scale metabolic model of an organism or community that the file does not name: 6 reactions and 6 genes.

1. Tr_THF
   5,6,7,8-Tetrahydrofolate [cytosol] + THF biosynthesis ex-/import constraint [chloroplast] <=> 5,6,7,8-Tetrahydrofolate [chloroplast]
   Note: 10.1111/j.1399-3054.2006.00587.x

2. Folylpolyglutamate synthase, second glutamate, EC 6.3.2.17
   Adenosine 5-triphosphate + Glutamate + 2 H+, proton + 5,6,7,8-Tetrahydrofolate <=> Adenosine 5-diphosphate + Orthophosphate + THF-L-glutamate; Tetrahydropteroyldiglutamate;  (chloroplast)

3. Folylpolyglutamate synthase, third glutamate, EC 6.3.2.17
   Adenosine 5-triphosphate + Glutamate + THF-L-glutamate; Tetrahydropteroyldiglutamate; <=> Adenosine 5-diphosphate + Orthophosphate + Tetrahydropteroyltri-L-glutamate  (chloroplast)

4. chorismate:L-glutamine aminotransferase; 2.6.1.85
   Glutamine + H+, proton + Chorismate => Glutamate + 4-Amino-4-deoxychorismate  (chloroplast)
   Genes: ATSus_1_2G28100

5. 4-amino-4-deoxychorismate pyruvate-lyase; 4.1.3.38
   4-Amino-4-deoxychorismate => Pyruvate + H+, proton + 4-Aminobenzoate; p-ABA  (chloroplast)
   Genes: (ATSus_1_1G32880 and ATSus_1_2G28860 and At3g55870) or (ATSus_1_1G32880 and ATSus_1_2G28860 and At5g05730) or (ATSus_1_2G28860 and ATSus_1_5G56550 and At3g55870) or (ATSus_1_2G28860 and ATSus_1_5G56550 and At5g05730)

6. p-ABA transporter, precursor for THF production
   4-Aminobenzoate; p-ABA [chloroplast] => 4-Aminobenzoate; p-ABA [cytosol] + THF biosynthesis ex-/import constraint [chloroplast]
   Note: 10.1111/j.1399-3054.2006.00587.x

Subsystem: THF biosynthesis